One subsystem of AGORA2 Streptococcus agalactiae GB00654, a genome-scale metabolic model of Streptococcus agalactiae GB00654, version 2.01: 14 reactions and 17 genes.

reaction | equation | compartment | EC | gene rule | PMID
NAD Kinase | ATP + Nicotinamide adenine dinucleotide => ADP + proton + Nicotinamide adenine dinucleotide phosphate | cytosol | 2.7.1.23 | SAG0337_RS116250 | -
NAD kinase (dTTP) | dTTP + Nicotinamide adenine dinucleotide => dTDP + proton + Nicotinamide adenine dinucleotide phosphate | cytosol | 2.7.1.23 | SAG0337_RS116250 | -
nicotinamide-nucleotide adenylyltransferase | ATP + proton + NMN => Nicotinamide adenine dinucleotide + Diphosphate | cytosol | 2.7.7.1, 2.7.7.18 | SAG0337_RS117480 | -
NMN phosphatase | ADP + proton + NMN => ATP + N-Ribosylnicotinamide | cytosol | 3.1.3.2 | SAG0337_RS116650 | -
Purine-Nucleoside Phosphorylase | hydrogenphosphate + N-Ribosylnicotinamide <=> proton + Nicotinamide + alpha-D-Ribose 1-phosphate | cytosol | 2.4.2.-, 2.4.2.1 | (SAG0337_RS120635 or SAG0337_RS120645) or SAG0337_RS120645 or (WP_000173383.1 or WP_000022110.1) | -
nicotinamidase | Water + Nicotinamide => Nicotinate + Ammonium | cytosol | 3.5.1.19 | SAG0337_RS117540 | -
NAPRTase | proton + Nicotinate + 5-Phospho-alpha-D-ribose 1-diphosphate => Nicotinate D-ribonucleotide + Diphosphate | cytosol | 2.4.2.11 | SAG0337_RS119480 or WP_000276178.1 | -
Nicotinate-Nucleotide Adenylyltransferase | ATP + proton + Nicotinate D-ribonucleotide => Deamino-NAD+ + Diphosphate | cytosol | 2.7.7.1, 2.7.7.18 | 1154928.3.698_4.peg | -
NAD synthase (nh3) | ATP + Deamino-NAD+ + Ammonium => AMP + proton + Nicotinamide adenine dinucleotide + Diphosphate | cytosol | 6.3.1.5, 6.3.5.1 | 1154928.3.280.peg | -
NAD Synthase (Glutamine-Hydrolysing) | ATP + Deamino-NAD+ + L-glutamine + Water => AMP + L-glutamate + proton + Nicotinamide adenine dinucleotide + Diphosphate | cytosol | 6.3.5.1 | WP_001042246.1 | -
Nicotinate-nucleotide dimethylbenzimidazole phosphoribosyltransferase | 5,6-Dimethylbenzimidazole + Nicotinate D-ribonucleotide => N1-(5-Phospho-alpha-D-ribosyl)-5,6-dimethylbenzimidazole + proton + Nicotinate | cytosol | 2.4.2.21 | - | -
nucleotide phosphatase | proton + Nicotinate + alpha-D-Ribose 1-phosphate <=> Nicotinate D-ribonucleoside + hydrogenphosphate | cytosol | 2.4.2.1 | (SAG0337_RS120635 or SAG0337_RS120645) or (WP_000173383.1 or WP_000022110.1) | -
Nicotinate D-Ribonucleotide Phosphohydrolase | Water + Nicotinate D-ribonucleotide => Nicotinate D-ribonucleoside + hydrogenphosphate | cytosol | 3.1.3.-, 3.1.3.5 | SAG0337_RS113105 | -
NADH peroxidase | Hydrogen peroxide + proton + Nicotinamide adenine dinucleotide - reduced => 2 Water + Nicotinamide adenine dinucleotide | cytosol | - | (WP_000137255.1 or SAG0337_RS119390 or SAG0337_RS116835) or (SAG0337_RS116835 or SAG0337_RS119390 or WP_000137255.1) | -

Subsystem: NAD metabolism